A KEGG organism pathway
Organism: Francisella tularensis subsp. mediasiatica FSC147 (Prokaryotes > Bacteria > other Gammaproteobacteria > Francisella)
The steps and any description are KEGG's general ones. This genome's genes are matched to them by orthology.

Genes
FTM_0224: (Di)nucleoside polyphosphate hydrolase [K08311; EC 3.6.1.-]
rne (FTM_0716): ribonuclease E [K08300; EC 3.1.26.12]
eno (FTM_1373): enolase (2-phosphoglycerate dehydratase) [K01689; EC 4.2.1.11]
pnp (FTM_1385): polyribonucleotide nucleotidyltransferase [K00962; EC 2.7.7.8]
FTM_0997: ATP-dependent RNA helicase [K11927; EC 5.6.2.7]
rnr (FTM_0346): ribonuclease R [K12573; EC 3.1.13.1]
deaD (FTM_0741): DEAD-box subfamily ATP-dependent helicase [K05592; EC 5.6.2.7]
rho (FTM_1481): transcription termination factor Rho [K03628]
dnaK (FTM_1061): chaperone, heat shock protein, HSP 70 family [K04043]
groEL (FTM_0235): chaperonin GroEL (HSP60 family) [K04077; EC 5.6.1.7]
hfq (FTM_0705): host factor I for bacteriophage Q beta replication [K03666]
FTM_0335: polyphosphate kinase 2 [K22468; EC 2.7.4.34]

The pathway described above: RNA degradation - Francisella tularensis subsp. mediasiatica FSC147
KEGG pathway ftm03018
Class: Genetic Information Processing > Folding, sorting and degradation

The correct processing, quality control and turnover of cellular RNA molecules are critical to many aspects in the expression of genetic information. In eukaryotes, two major pathways of mRNA decay exist and both pathways are initiated by poly(A) shortening of the mRNA. In the 5' to 3' pathway, this is followed by decapping which then permits the 5' to 3' exonucleolytic degradation of transcripts. In the 3' to 5' pathway, the exosome, a large multisubunit complex, plays a key role. The exosome exists in archaeal cells, too. In bacteria, endoribonuclease E, a key enzyme involved in RNA decay and processing, organizes a protein complex called degradosome. RNase E or R interacts with the phosphate-dependent exoribonuclease polynucleotide phosphorylase, DEAD-box helicases, and additional factors in the RNA-degrading complex.
